One subsystem of KBase model GCF_001263175.1, a genome-scale metabolic model of Vulgatibacter incomptus: 7 reactions and 6 genes.
The model file names no subsystems; reactions are grouped by the subsystem or pathway that their identifiers have in BiGG, VMH, KEGG or MetaCyc, so a group may be only a fragment of its pathway.

1. 5,10-methylenetetrahydrofolate:NADP+ oxidoreductase, EC 1.5.1.5
   NADP + 5-10-Methylenetetrahydrofolate <=> NADPH + 5-10-Methenyltetrahydrofolate  (cytosol)
   Genes: AKJ08_RS00980

2. 5,10-Methenyltetrahydrofolate 5-hydrolase(decyclizing), EC 3.5.4.9
   H2O + 5-10-Methenyltetrahydrofolate <=> H+ + 10-Formyltetrahydrofolate  (cytosol)
   Genes: AKJ08_RS16035 or AKJ08_RS00980

3. Formate:tetrahydrofolate ligase (ADP-forming), EC 6.3.4.3
   ATP + Formate + Tetrahydrofolate <=> ADP + Phosphate + 10-Formyltetrahydrofolate  (cytosol)
   Genes: AKJ08_RS16035

4. 5-Formyltetrahydrofolate cyclo-ligase (ADP-forming), EC 6.3.3.2
   ATP + 5-Formyltetrahydrofolate => ADP + Phosphate + 5-10-Methenyltetrahydrofolate  (cytosol)
   Genes: AKJ08_RS06690

5. 5,6,7,8-Tetrahydrofolate:NADP+ oxidoreductase, EC 1.5.1.3
   NADP + Tetrahydrofolate <=> NADPH + H+ + Dihydrofolate  (cytosol)
   Genes: AKJ08_RS16320 or (AKJ08_RS15430 and AKJ08_RS02550)

6. Dihydrofolate:NADP+ oxidoreductase, EC 1.5.1.3
   NADP + Dihydrofolate <=> NADPH + H+ + Folate  (cytosol)
   Genes: AKJ08_RS16320 or (AKJ08_RS02550 and AKJ08_RS15430)

7. 5-methyltetrahydrofolate:NADP+ oxidoreductase, EC 1.5.1.20
   NADPH + H+ + 5-10-Methylenetetrahydrofolate => NADP + 5-Methyltetrahydrofolate  (cytosol)

Genes: AKJ08_RS00980, AKJ08_RS16035, AKJ08_RS06690, AKJ08_RS16320, AKJ08_RS02550, AKJ08_RS15430

Subsystem: One carbon pool by folate